Taurine and hypotaurine metabolism in Streptococcus pneumoniae SPN994039
Subsystem of Path2Models BMID000000142193, a genome-scale metabolic model of Streptococcus pneumoniae SPN994039. It holds 4 reactions and 4 genes.
The model assigns no subsystems; reactions are grouped by the KEGG pathway of their KEGG reaction, so a group may be only a fragment of its pathway. Arrows are two-way because the pipeline did not curate directions.

- CoA + acetyl phosphate(2-) <-> acetyl-CoA(4-) + phosphate in the intracellular. acetyl-CoA:phosphate acetyltransferase (EC 2.3.1.8), encoded by SPN994039_09990.
- acetyl phosphate(2-) + ADP <-> acetate + ATP in the intracellular. ATP:acetate phosphotransferase (EC 2.7.2.1, 2.7.2.15), encoded by SPN994039_17940.
- H2O + NAD(+) + L-glutamate <-> H(+) + NADH(2-) + NH4(+) + 2-oxoglutarate in the intracellular. L-glutamate:NAD+ oxidoreductase (deaminating) (EC 1.4.1.2, 1.4.1.3, 1.4.1.4), encoded by SPN994039_11560.
- H2O + L-alanine zwitterion + NAD(+) <-> H(+) + NADH(2-) + NH4(+) + pyruvate in the intracellular. L-Alanine:NAD+ oxidoreductase (deaminating) (EC 1.4.1.1), encoded by SPN994039_17470.

Genes: SPN994039_09990, SPN994039_17940, SPN994039_11560, SPN994039_17470